A KEGG organism pathway
Organism: Borrelia hermsii CC1 (Prokaryotes > Bacteria > Spirochaetota > Borrelia)
The steps and any description are KEGG's general ones. This genome's genes are matched to them by orthology.
Only part of this genome's gene assignments is listed here.

Reactions
* Glycerol => sn-Glycerol 3-phosphate. ATP + Glycerol <=> ADP + sn-Glycerol 3-phosphate (R00847, EC 2.7.1.30). Catalysed by glycerol kinase: glpK (L283_01175).

The pathway described above: Glycerolipid metabolism - Borrelia hermsii CC1
KEGG pathway bhi00561
Class: Metabolism > Lipid metabolism
